all_models_refined (auz107/DS_Lab): Folate Metabolism
Organism: Escherichia coli
9 reactions and 10 genes.

1. Glycolaldehyde dehydrogenase, EC 1.2.1.21
   Glycolaldehyde + H2O + NAD+ -> Glycolate + 2 H+ + NADH  (cytosol)
   Genes: aldA [b1415]

2. Aminomethyltransferase, EC 2.1.2.10
   5-Formyltetrahydrofolate + H+ -> H2O + 5,10-Methenyltetrahydrofolate  (cytosol)
   Genes: fau [b2912]

3. methenyltetrahydrofolate cyclohydrolase, EC 1.5.1.15, 3.5.4.9
   H2O + 5,10-Methenyltetrahydrofolate <-> 10-Formyltetrahydrofolate + H+  (cytosol)
   Genes: folD [b0529]

4. formyltetrahydrofolate deformylase, EC 3.5.1.10
   10-Formyltetrahydrofolate + H2O -> Formate + H+ + 5,6,7,8-Tetrahydrofolate  (cytosol)
   Genes: purU [b1232]

5. formate-tetrahydrofolate ligase, EC 6.3.4.3
   ATP + Formate + 5,6,7,8-Tetrahydrofolate -> 10-Formyltetrahydrofolate + ADP + Phosphate  (cytosol)

6. Glycine Cleavage System, EC 1.4.4.2, 1.8.1.4, 2.1.2.10
   Glycine + NAD+ + 5,6,7,8-Tetrahydrofolate -> CO2 + 5,10-Methylenetetrahydrofolate + NADH + Ammonium  (cytosol)
   Genes: gcvH [b2904] and gcvP [b2903] and gcvT [b2905] and lpd [b0116]

7. methylenetetrahydrofolate dehydrogenase (NADP), EC 1.5.1.5
   5,10-Methylenetetrahydrofolate + NADP+ <-> 5,10-Methenyltetrahydrofolate + NADPH  (cytosol)
   Genes: folD [b0529]

8. Tetrahydrofolate aminomethyltransferase, EC 2.1.2.10
   H2O + 5,10-Methenyltetrahydrofolate -> 5-Formyltetrahydrofolate + H+  (cytosol)
   Genes: glyA [b2551]

9. 5,10-methylenetetrahydrofolate reductase (NADH), EC 1.5.1.20
   2 H+ + 5,10-Methylenetetrahydrofolate + NADH -> 5-Methyltetrahydrofolate + NAD+  (cytosol)
   Genes: metF [b3941]

Genes: fau, purU, aldA, gcvH, gcvP, gcvT, lpd, folD, metF, glyA